One subsystem of Aphid Buchnera Hamiltonella multi-compartment model (na423/Aphid_symbiosis), a genome-scale metabolic model of an organism or community that the file does not name: 16 reactions and 17 genes.

- L-Alanine + ATP + tRNA(Ala) → L-Alanyl-tRNA(Ala) + AMP + Diphosphate in the hamiltonella. HAMIHAM_ALATRS (EC 6.1.1.7), encoded by PROKKA_01267.
- L-Aspartate + ATP + tRNA(Asp) → AMP + L-Aspartyl-tRNA(Asp) + Diphosphate in the hamiltonella. HAMIHAM_ASPTRS (EC 6.1.1.12), encoded by PROKKA_00534.
- ATP + L-Cysteine + tRNA(Cys) → AMP + L-Cysteinyl-tRNA(Cys) + Diphosphate in the hamiltonella. HAMIHAM_CYSTRS (EC 6.1.1.16), encoded by PROKKA_00897.
- 10-Formyltetrahydrofolate + L-Methionyl-tRNA (Met) → N-Formylmethionyl-tRNA + H+ + 5,6,7,8-Tetrahydrofolate in the hamiltonella. HAMIHAM_FMETTRS (EC 2.1.2.9), encoded by PROKKA_01002.
- ATP + Glycine + tRNA(Gly) → AMP + Glycyl-tRNA(Gly) + Diphosphate in the hamiltonella. HAMIHAM_GLYTRS (EC 6.1.1.14), encoded by PROKKA_00557 or PROKKA_00558.
- ATP + L-Histidine + tRNA(His) → AMP + L-Histidyl-tRNA(His) + Diphosphate in the hamiltonella. HAMIHAM_HISTRS (EC 6.1.1.21), encoded by PROKKA_00746.
- ATP + L-Isoleucine + tRNA(Ile) → AMP + L-Isoleucyl-tRNA(Ile) + Diphosphate in the hamiltonella. HAMIHAM_ILETRS (EC 6.1.1.5), encoded by PROKKA_00135.
- ATP + L-Leucine + tRNA(Leu) → AMP + L-Leucyl-tRNA(Leu) + Diphosphate in the hamiltonella. HAMIHAM_LEUTRS (EC 6.1.1.4), encoded by PROKKA_01307.
- ATP + L-Phenylalanine + tRNA(Phe) → AMP + L-Phenylalanyl-tRNA(Phe) + Diphosphate in the hamiltonella. HAMIHAM_PHETRS (EC 6.1.1.20), encoded by PROKKA_00247 or PROKKA_00248.
- ATP + L-Proline + tRNA(Pro) → AMP + Diphosphate + L-Prolyl-tRNA(Pro) in the hamiltonella. HAMIHAM_PROTRS (EC 6.1.1.15), encoded by PROKKA_00709.
- ATP + L-Serine + tRNA(Ser) → AMP + Diphosphate + L-Seryl-tRNA(Ser) in the hamiltonella. HAMIHAM_SERTRS (EC 6.1.1.11), encoded by PROKKA_01399.
- ATP + L-Serine + tRNA(SeCys) → AMP + Diphosphate + L-Seryl-tRNA(Sec) in the hamiltonella. HAMIHAM_SERTRS2 (EC 6.1.1.11), encoded by PROKKA_01399.
- ATP + L-Threonine + tRNA(Thr) → AMP + Diphosphate + L-Threonyl-tRNA(Thr) in the hamiltonella. HAMIHAM_THRTRS (EC 6.1.1.3), encoded by PROKKA_00252.
- ATP + tRNA(Trp) + L-Tryptophan → AMP + Diphosphate + L-Tryptophanyl-tRNA(Trp) in the hamiltonella. HAMIHAM_TRPTRS (EC 6.1.1.2), encoded by PROKKA_00789.
- ATP + tRNA(Tyr) + L-Tyrosine → AMP + Diphosphate + L-Tyrosyl-tRNA(Tyr) in the hamiltonella. HAMIHAM_TYRTRS (EC 6.1.1.1), encoded by PROKKA_01460.
- ATP + tRNA(Val) + L-Valine → AMP + Diphosphate + L-Valyl-tRNA(Val) in the hamiltonella. HAMIHAM_VALTRS (EC 6.1.1.9), encoded by PROKKA_00796.

Genes: PROKKA_01267, PROKKA_00534, PROKKA_00897, PROKKA_01002, PROKKA_00557, PROKKA_00558, PROKKA_00746, PROKKA_00135, PROKKA_01307, PROKKA_00247, PROKKA_00248, PROKKA_00709, PROKKA_01399, PROKKA_00252, PROKKA_00789, PROKKA_01460, PROKKA_00796

Subsystem: tRNA Charging